De Novo Triacylglycerol Biosynthesis TG(15:0/22:4(7Z,10Z,13Z,16Z)/22:5(7Z,10Z,13Z,16Z,19Z)) (SMP0017430, PW018305)

Organism: Homo sapiens
Category: Metabolic

Steps
1. NADH + Dihydroxyacetone phosphate + Hydrogen Ion => NAD + Glycerol 3-phosphate; catalyst: Glycerol-3-phosphate dehydrogenase [NAD(+)], cytoplasmic (GPD1)
2. Pentadecanoyl-CoA + Glycerol 3-phosphate => Coenzyme A + LPA(15:0/0:0); catalyst: Glycerol-3-phosphate acyltransferase 1, mitochondrial (GPAM)
3. LPA(15:0/0:0) + Adrenoyl-CoA => Coenzyme A + PA(15:0/22:4(7Z,10Z,13Z,16Z)); catalyst: 1-acyl-sn-glycerol-3-phosphate acyltransferase alpha (AGPAT1)
4. PA(15:0/22:4(7Z,10Z,13Z,16Z)) + Water => DG(15:0/22:4(7Z,10Z,13Z,16Z)/0:0) + Phosphate; catalyst: Phosphatidate phosphatase LPIN1 (LPIN1)
5. Clupanodonoyl-CoA + DG(15:0/22:4(7Z,10Z,13Z,16Z)/0:0) => Coenzyme A + TG(15:0/22:4(7Z,10Z,13Z,16Z)/22:5(7Z,10Z,13Z,16Z,19Z)); catalyst: Diacylglycerol O-acyltransferase 1 (DGAT1)

Linked pathways
Glycolysis via Dihydroxyacetone phosphate

Proteins
Glycerol-3-phosphate acyltransferase 1, mitochondrial (GPAM, Q9HCL2); Glycerol-3-phosphate dehydrogenase [NAD(+)], cytoplasmic (GPD1, P21695); 1-acyl-sn-glycerol-3-phosphate acyltransferase alpha (AGPAT1, Q99943); Diacylglycerol O-acyltransferase 1 (DGAT1, O75907); Phosphatidate phosphatase LPIN1 (LPIN1, Q14693)

Metabolites
Adrenoyl-CoA; Clupanodonoyl-CoA; Coenzyme A; DG(15:0/22:4(7Z,10Z,13Z,16Z)/0:0); Dihydroxyacetone phosphate; Glycerol 3-phosphate; Hydrogen Ion; LPA(15:0/0:0); NAD; NADH; PA(15:0/22:4(7Z,10Z,13Z,16Z)); Pentadecanoyl-CoA; Phosphate; TG(15:0/22:4(7Z,10Z,13Z,16Z)/22:5(7Z,10Z,13Z,16Z,19Z)); Water

Description
A triglyceride (TG, triacylglycerol, TAG, or triacylglyceride) is an ester derived from glycerol and three fatty acids. Triglycerides are the main constituents of body fat in humans and other animals, as well as vegetable fat. They are also present in the blood to enable the bidirectional transference of adipose fat and blood glucose from the liver, and are a major component of human skin oils. (Wikipedia) De novo biosynthesis of triglycerides is also known as the phosphatidic acid pathway, and it is mainly associated with the liver and adipose tissue. All membrane-localized enzymes are coloured dark green in the image. First, dihydroxyacetone phosphate (or glycerone phosphate) from glycolysis is used by the cytosolic enzyme glycerol-3-phosphate dehydrogenase [NAD(+)] to synthesize sn-glycerol 3-phosphate. Second, the mitochondrial outer membrane enzyme glycerol-3-phosphate acyltransferase esterifies an acyl-group to the sn-1 position of sn-glycerol 3-phosphate to form 1-acyl-sn-glycerol 3-phosphate (lysophosphatidic acid or LPA). The next three steps are localized to the endoplasmic reticulum membrane. The enzyme 1-acyl-sn-glycerol-3-phosphate acyltransferase converts LPA into phosphatidic acid (1,2-diacyl-sn-glycerol 3-phosphate) by esterifying an acyl-group to the sn-2 position of the glycerol backbone. Next, magnesium-dependent phosphatidate phosphatase catalyzes the conversion of phosphatidic acid into diacylglycerol. Last, the enzyme diacylglycerol O-acyltransferase synthesizes triacylglycerol from diacylglycerol and a fatty acyl-CoA.

References
PMID 18238778, PMID 21873652, PMID 16214399, PMID 8944226, PMID 24549054, PMID 7772607, PMID 14702039, PMID 17974005